methylglyoxal degradation III in an organism or community that the file does not name
Subsystem of SRR22360819_bin.4 (ParkinsonLab/Chicken_microbiome), a genome-scale metabolic model of an organism or community that the file does not name. It holds 26 reactions and 2 genes.

- NAD + Glycerol ⇌ H+ + NADH + D-Glyceraldehyde in the cytosol. Glycerol:NAD+ oxidoreductase (EC 1.1.1.21, 1.1.1.139), encoded by k141_130076_4633_5847 or k141_82305_12322_11546.
- NADP + Glycerol ⇌ H+ + NADPH + D-Glyceraldehyde in the cytosol. Glycerol:NADP+ oxidoreductase (EC 1.1.1.2), encoded by k141_130076_4633_5847 or k141_82305_12322_11546.
- NADP + Xylitol ⇌ H+ + NADPH + Xylose in the cytosol. Xylitol:NADP+ oxidoreductase (EC 1.1.1.21, 1.1.1.139), encoded by k141_82305_12322_11546.
- NAD + L-Lyxitol ⇌ H+ + NADH + L-Arabinose in the cytosol. L-Arabitol:NAD+ 1-oxidoreductase (EC 1.1.1.21, 1.1.1.139), encoded by k141_82305_12322_11546.
- NADP + L-Lyxitol ⇌ H+ + NADPH + L-Arabinose in the cytosol. L-Arabitol:NADP+ 1-oxidoreductase (EC 1.1.1.21, 1.1.1.139), encoded by k141_82305_12322_11546.
- NADP + Sorbitol ⇌ H+ + NADPH + D-Glucose in the cytosol. D-Glucitol:NADP+ 1-oxidoreductase (EC 1.1.1.21, 1.1.1.139), encoded by k141_82305_12322_11546.
- NADP + 1,2-Propanediol ⇌ H+ + NADPH + Lactaldehyde in the cytosol. Propane-1,2-diol:NAD+ 1-oxidoreductase (EC 1.1.1.21, 1.1.1.139), encoded by k141_82305_12322_11546.
- NAD + Lactaldehyde ⇌ H+ + NADH + 2-Oxopropanal in the cytosol. Lactaldehyde:NAD+ 1-oxidoreductase (EC 1.1.1.21, 1.1.1.139), encoded by k141_82305_12322_11546.
- NAD + D-Lactaldehyde ⇌ H+ + NADH + 2-Oxopropanal in the cytosol. (R)-Lactaldehyde:NAD+ oxidoreductase (EC 1.1.1.21, 1.1.1.139), encoded by k141_82305_12322_11546.
- NAD + L-Lactaldehyde ⇌ H+ + NADH + 2-Oxopropanal in the cytosol. Lactaldehyde:NAD+ 1-oxidoreductase (EC 1.1.1.21, 1.1.1.139), encoded by k141_82305_12322_11546.
- NAD + Alditol ⇌ H+ + NADH + Aldose in the cytosol. Alditol:NAD+ 1-oxidoreductase (EC 1.1.1.21, 1.1.1.139), encoded by k141_82305_12322_11546.
- NADP + Alditol ⇌ H+ + NADPH + Aldose in the cytosol. Alditol:NADP+ 1-oxidoreductase (EC 1.1.1.21, 1.1.1.139), encoded by k141_82305_12322_11546.
- H+ + NADH + Galactose ⇌ NAD + Dulcose in the cytosol. galactitol:NAD+ 1-oxidoreductase (EC 1.1.1.21, 1.1.1.139), encoded by k141_82305_12322_11546.
- H+ + NADPH + Galactose ⇌ NADP + Dulcose in the cytosol. galactitol:NADP+ 1-oxidoreductase (EC 1.1.1.21, 1.1.1.139), encoded by k141_82305_12322_11546.
- H+ + NADH + beta D-Galactose ⇌ NAD + Dulcose in the cytosol. galactitol:NAD+ 1-oxidoreductase (EC 1.1.1.21, 1.1.1.139), encoded by k141_82305_12322_11546.
- H+ + NADH + alpha-D-Galactose ⇌ NAD + Dulcose in the cytosol. galactitol:NAD+ 1-oxidoreductase (EC 1.1.1.21, 1.1.1.139), encoded by k141_82305_12322_11546.
- H+ + NADPH + beta D-Galactose ⇌ NADP + Dulcose in the cytosol. galactitol:NADP+ 1-oxidoreductase (EC 1.1.1.21, 1.1.1.139), encoded by k141_82305_12322_11546.
- H+ + NADPH + alpha-D-Galactose ⇌ NADP + Dulcose in the cytosol. galactitol:NADP+ 1-oxidoreductase (EC 1.1.1.21, 1.1.1.139), encoded by k141_82305_12322_11546.
- NADP + Xylitol ⇌ H+ + NADPH + alpha-D-Xylose in the cytosol. xylitol:NADP+ oxidoreductase (EC 1.1.1.21, 1.1.1.139), encoded by k141_82305_12322_11546.
- NADP + Xylitol ⇌ H+ + NADPH + beta-D-Xylose in the cytosol. xylitol:NADP+ oxidoreductase (EC 1.1.1.21, 1.1.1.139), encoded by k141_82305_12322_11546.
- NAD + L-Lyxitol ⇌ H+ + NADH + beta-L-Arabinose in the cytosol. L-Arabitol:NAD+ 1-oxidoreductase (EC 1.1.1.21, 1.1.1.139), encoded by k141_82305_12322_11546.
- NADP + L-Lyxitol ⇌ H+ + NADPH + beta-L-Arabinose in the cytosol. L-Arabitol:NADP+ 1-oxidoreductase (EC 1.1.1.21, 1.1.1.139), encoded by k141_82305_12322_11546.
- NAD + L-Lyxitol ⇌ H+ + NADH + alpha-L-Arabinose in the cytosol. L-Arabitol:NAD+ 1-oxidoreductase (EC 1.1.1.21, 1.1.1.139), encoded by k141_82305_12322_11546.
- NADP + L-Lyxitol ⇌ H+ + NADPH + alpha-L-Arabinose in the cytosol. L-Arabitol:NADP+ 1-oxidoreductase (EC 1.1.1.21, 1.1.1.139), encoded by k141_82305_12322_11546.
- NADP + (2S)-propane-1,2-diol ⇌ H+ + NADPH + L-Lactaldehyde in the cytosol. Propane-1,2-diol:NAD+ 1-oxidoreductase (EC 1.1.1.21, 1.1.1.139), encoded by k141_82305_12322_11546.
- NADP + (R)-1,2-Propanediol ⇌ H+ + NADPH + D-Lactaldehyde in the cytosol. Propane-1,2-diol:NAD+ 1-oxidoreductase (EC 1.1.1.21, 1.1.1.139), encoded by k141_82305_12322_11546.